Cardiolipin Biosynthesis CL(14:0/15:0/15:0/18:1(9Z)) (SMP0007820, PW008678)

Organism: Saccharomyces cerevisiae
Category: Metabolic

Summary
The biosynthesis of cardiolipin (CL) begins in the endoplasmic reticulum. Glycerone phosphate interacts with an NADPH resulting in the release of NADP and glycerol 3-phosphate. Glycerol 3-phosphate reacts with glycerol-3-phosphate O-acyltransferase resulting in the release of 1-acyl-sn-glycerol 3-phosphate (lysophosphatidic acid or LysoPA). The resulting compound reacts with an acyl-CoA via lysophosphatidate acyltransferase, resulting in the release of a phosphatidic acid (PA or 1,2-diacyl-sn-glycerol 3-phosphate). Phosphatidic acid is transported to the mitochondrial outer membrane. Once in, it gets transported into the mitochondrial inner membrane. The phosphatidic acid reacts with cytidine triphosphate through a phosphatidate cytidyltransferase resulting in the release of a CDP-diacylglycerol (CDP-DG). The resulting compound reacts with a glycerol 3-phosphate through a CDP-diacylglycerol-glycerol-3-phosphate 3-phosphatidyltransferase resulting in the release of cytidine monophosphate and phosphatidylglycerophosphate (PGP). PGP reacts with phosphatidylglycerophosphatase GEP4 resulting in the release of phosphatidylglycerol (PG). PG reacts with a CDP-DG through a cardiolipin synthase resulting in the release of CL and cytidine monophosphate. Cardiolipin remodelling begins with the removal of an acyl chain to form 1-monolysocardiolipin (1-MLCL) via the lipase Cld1p. This is followed by the enzyme Taz1p transferring an acyl chain from a phospholipid (e.g. phosphatidylcholine) to reform cardiolipin.

Steps
1. Hydrogen Ion + Glycerone phosphate + NADPH => NADP + Glycerol 3-phosphate
2. (2E)-Hexadecenoyl-CoA + Glycerol 3-phosphate => Coenzyme A + 1-palmitoylglycerol 3-phosphate; enzyme: Glycerol-3-phosphate O-acyltransferase (GPT2, SCT1)
3. Palmityl-CoA + 1-palmitoylglycerol 3-phosphate => Coenzyme A + PA(14:0/15:0); enzyme: oleoyl-CoA: lysophosphatidate acyltransferase (LOA1, ALE1, TGL4, SLC1, TGL5)
4. Transport: PA(14:0/15:0) [Mitochondrial Outer Membrane] => PA(14:0/15:0) [Inner Membrane]; transporter: Ups1/Mdm35p heterodimer (UPS1, MDM35)
5. Transport: PA(14:0/15:0) [Endoplasmic Reticulum] => PA(14:0/15:0) [Mitochondrial Outer Membrane]; transporter: ERMES COMPLEX (MMM1, MDM12, MDM10, MDM34)
6. Cytidine triphosphate + PA(14:0/15:0) + Hydrogen Ion => CDP-DG(14:0/15:0) + Pyrophosphate; enzyme: Phosphatidate cytidylyltransferase (CDS1, TAM41); EC 2.7.7.41
7. CDP-DG(14:0/15:0) + Glycerol 3-phosphate => Cytidine monophosphate + Hydrogen Ion + PGP(14:0/15:0); enzyme: CDP-diacylglycerol--glycerol-3-phosphate 3-phosphatidyltransferase (PGS1); EC 2.7.8.5
8. Water + PGP(14:0/15:0) => PG(14:0/15:0) + Phosphate; enzyme: Phosphatidylglycerophosphatase GEP4, mitochondrial (GEP4); EC 3.1.3.27
9. PG(14:0/15:0) + CDP-DG(15:0/18:1(9Z)) => Cytidine monophosphate + Hydrogen Ion + CL(14:0/15:0/15:0/18:1(9Z)); enzyme: Cardiolipin synthase (CMP-forming) (CRD1); EC 2.7.8.41
10. CL(14:0/15:0/15:0/18:1(9Z)) => CL(14:0/15:0/15:0/18:1(9Z)) (the change is not specified)
11. CL(14:0/15:0/15:0/18:1(9Z)) => 1-MLCL(0:0/14:0/15:0/15:0); enzyme: lipase Cldp1 (CENPK1137D_3078)
12. 1-MLCL(0:0/14:0/15:0/15:0) => 2-MLCL(14:0/15:0/15:0/0:0)
13. 2-MLCL(14:0/15:0/15:0/0:0) => 2-MLCL(14:0/15:0/15:0/0:0) (the change is not specified)
14. 2-MLCL(14:0/15:0/15:0/0:0) => CL(14:0/15:0/15:0/18:1(9Z)); enzyme: transacylase Taz1p (CENPK1137D_1833)

Proteins
Glycerol-3-phosphate O-acyltransferase 2 (GPT2, P36148); Glycerol-3-phosphate O-acyltransferase 1 (SCT1, P32784); acyl-CoA:lyso-phospholipid acyltransferase (ALE1, Q08548); Probable 1-acyl-sn-glycerol-3-phosphate acyltransferase (SLC1, P33333); Lipase 4 (TGL4, P36165); Lysophosphatidic acid:oleoyl-CoA acyltransferase 1 (LOA1, Q06508); Lipase 5 (TGL5, Q12043); CDP-diacylglycerol--glycerol-3-phosphate 3-phosphatidyltransferase (PGS1, P25578); Phosphatidate cytidylyltransferase, mitochondrial (TAM41, P53230); Phosphatidylglycerophosphatase GEP4, mitochondrial (GEP4, P38812); Protein UPS1, mitochondrial (UPS1, Q05776); Mitochondrial distribution and morphology protein 34 (MDM34, P53083); Phosphatidate cytidylyltransferase (CDS1, P38221); Mitochondrial distribution and morphology protein 35 (MDM35, O60200); Maintenance of mitochondrial morphology protein 1 (MMM1, P41800); Mitochondrial distribution and morphology protein 10 (MDM10, P18409); Mitochondrial distribution and morphology protein 12 (MDM12, Q92328); Cardiolipin synthase (CMP-forming) (CRD1, Q07560); lipase Cldp1 (CENPK1137D_3078, N1P9W4); transacylase Taz1p (CENPK1137D_1833, N1NWI7)

Metabolites
(2E)-Hexadecenoyl-CoA; 1-MLCL(0:0/14:0/15:0/15:0); 1-palmitoylglycerol 3-phosphate; 2-MLCL(14:0/15:0/15:0/0:0); CDP-DG(14:0/15:0); CDP-DG(15:0/18:1(9Z)); CL(14:0/15:0/15:0/18:1(9Z)); Coenzyme A; Cytidine monophosphate; Cytidine triphosphate; Glycerol 3-phosphate; Glycerone phosphate; Hydrogen Ion; NADP; NADPH; PA(14:0/15:0); PG(14:0/15:0); PGP(14:0/15:0); Palmityl-CoA; Phosphate; Pyrophosphate; Water